# Carbon metabolism - Paenibacillus peoriae
KEGG pathway ppeo01200
Organism: Paenibacillus peoriae (Prokaryotes > Bacteria > Bacilli > Paenibacillus)
Genes are placed on KEGG's reference pathway by orthology. The organism may not use every step.
Class: Pathway map

Pentose phosphate pathway (Pentose phosphate cycle) (module M00004, complete in this genome)
1) beta-D-Glucose 6-phosphate => D-Glucono-1,5-lactone 6-phosphate. beta-D-Glucose 6-phosphate + NADP+ <=> D-Glucono-1,5-lactone 6-phosphate + NADPH + H+ (R02736, EC 1.1.1.363, 1.1.1.49). Catalysed by glucose-6-phosphate 1-dehydrogenase: ABE82_10830, ABE82_20850. Alternatively: beta-D-Glucose 6-phosphate + NAD+ <=> D-Glucono-1,5-lactone 6-phosphate + NADH + H+ (R10907, EC 1.1.1.363). Catalysed by glucose-6-phosphate 1-dehydrogenase: ABE82_10830, ABE82_20850.
2) D-Glucono-1,5-lactone 6-phosphate => 6-Phospho-D-gluconate. D-Glucono-1,5-lactone 6-phosphate + H2O <=> 6-Phospho-D-gluconate (R02035, EC 3.1.1.31). Catalysed by 6-phosphogluconolactonase: ABE82_02380, ABE82_10855.
3) 6-Phospho-D-gluconate => D-Ribulose 5-phosphate. 6-Phospho-D-gluconate + NADP+ <=> D-Ribulose 5-phosphate + CO2 + NADPH + H+ (R01528, EC 1.1.1.44). Catalysed by 6-phosphogluconate dehydrogenase: ABE82_10835, ABE82_16080, ABE82_25410. Alternatively: 6-Phospho-D-gluconate + NAD+ <=> D-Ribulose 5-phosphate + CO2 + NADH + H+ (R10221, EC 1.1.1.343). Catalysed by 6-phosphogluconate dehydrogenase: ABE82_10835, ABE82_16080, ABE82_25410.
4) D-Ribulose 5-phosphate <=> D-Xylulose 5-phosphate (R01529, EC 5.1.3.1). Catalysed by ribulose-phosphate 3-epimerase: ABE82_03180, ABE82_13090, ABE82_15820.
5) From the product of step 3: D-Ribulose 5-phosphate <=> D-Ribose 5-phosphate. D-Ribose 5-phosphate <=> D-Ribulose 5-phosphate (R01056, EC 5.3.1.6). Catalysed by ribose 5-phosphate isomerase A: ABE82_09635; ribose 5-phosphate isomerase B: ABE82_03185.
6) D-Ribose 5-phosphate + D-Xylulose 5-phosphate <=> Sedoheptulose 7-phosphate + D-Glyceraldehyde 3-phosphate. Sedoheptulose 7-phosphate + D-Glyceraldehyde 3-phosphate <=> D-Ribose 5-phosphate + D-Xylulose 5-phosphate (R01641, EC 2.2.1.1). Catalysed by transketolase: ABE82_06680, ABE82_16300, ABE82_16305.
7) Sedoheptulose 7-phosphate + D-Glyceraldehyde 3-phosphate <=> D-Erythrose 4-phosphate + D-Fructose 6-phosphate (R08575, EC 2.2.1.2). Catalysed by transaldolase: ABE82_09600.
8) D-Erythrose 4-phosphate + D-Xylulose 5-phosphate <=> D-Fructose 6-phosphate + D-Glyceraldehyde 3-phosphate. D-Fructose 6-phosphate + D-Glyceraldehyde 3-phosphate <=> D-Erythrose 4-phosphate + D-Xylulose 5-phosphate (R01067, EC 2.2.1.1). Catalysed by transketolase: ABE82_06680, ABE82_16300, ABE82_16305.
9) D-Fructose 6-phosphate <=> alpha-D-Glucose 6-phosphate. alpha-D-Glucose 6-phosphate <=> D-Fructose 6-phosphate (R13199, EC 5.3.1.9). Catalysed by glucose-6-phosphate isomerase: ABE82_06695.
10) alpha-D-Glucose 6-phosphate <=> beta-D-Glucose 6-phosphate (R02739, EC 5.3.1.9). Catalysed by glucose-6-phosphate isomerase: ABE82_06695.

Glycolysis (Embden-Meyerhof pathway), glucose => pyruvate (module M00001, complete in this genome)
1) alpha-D-Glucose => alpha-D-Glucose 6-phosphate. ATP + alpha-D-Glucose <=> ADP + alpha-D-Glucose 6-phosphate (R01786, EC 2.7.1.2). Catalysed by glucokinase: ABE82_00910, ABE82_01785.
2) alpha-D-Glucose 6-phosphate <=> D-Fructose 6-phosphate. Reaction R13199 (ABE82_06695), as in step 9 of module M00004.
3) D-Fructose 6-phosphate => D-Fructose 1,6-bisphosphate. ATP + D-Fructose 6-phosphate <=> ADP + D-Fructose 1,6-bisphosphate (R00756, EC 2.7.1.11). Catalysed by 6-phosphofructokinase 1: ABE82_09045.
4) D-Fructose 1,6-bisphosphate <=> Glycerone phosphate + D-Glyceraldehyde 3-phosphate (R01068, EC 4.1.2.13). Catalysed by fructose-bisphosphate aldolase, class II: ABE82_00705.
5) Glycerone phosphate <=> D-Glyceraldehyde 3-phosphate. D-Glyceraldehyde 3-phosphate <=> Glycerone phosphate (R01015, EC 5.3.1.1). Catalysed by triosephosphate isomerase (TIM): tpiA (ABE82_00970).
6) D-Glyceraldehyde 3-phosphate <=> 3-Phospho-D-glyceroyl phosphate. D-Glyceraldehyde 3-phosphate + Orthophosphate + NAD+ <=> 3-Phospho-D-glyceroyl phosphate + NADH + H+ (R01061, EC 1.2.1.12). Catalysed by glyceraldehyde 3-phosphate dehydrogenase (phosphorylating): ABE82_00960.
7) 3-Phospho-D-glyceroyl phosphate <=> 3-Phospho-D-glycerate. ATP + 3-Phospho-D-glycerate <=> ADP + 3-Phospho-D-glyceroyl phosphate (R01512, EC 2.7.2.3). Catalysed by phosphoglycerate kinase: pgk (ABE82_00965).
8) 3-Phospho-D-glycerate <=> 2-Phospho-D-glycerate. 2-Phospho-D-glycerate <=> 3-Phospho-D-glycerate (R01518, EC 5.4.2.11, 5.4.2.12). Catalysed by 2,3-bisphosphoglycerate-dependent phosphoglycerate mutase: ABE82_00575, ABE82_11850, gpmA (ABE82_24475); 2,3-bisphosphoglycerate-independent phosphoglycerate mutase: ABE82_00975.
9) 2-Phospho-D-glycerate <=> Phosphoenolpyruvate. 2-Phospho-D-glycerate <=> Phosphoenolpyruvate + H2O (R00658, EC 4.2.1.11). Catalysed by enolase 1/2/3: eno (ABE82_00980).
10) Phosphoenolpyruvate => Pyruvate. ATP + Pyruvate <=> ADP + Phosphoenolpyruvate (R00200, EC 2.7.1.40). Catalysed by pyruvate kinase: ABE82_01485, ABE82_08390.

Citrate cycle (TCA cycle, Krebs cycle) (module M00009, complete in this genome)
1) Acetyl-CoA + Oxaloacetate <=> Citrate. Citrate + CoA <=> Acetyl-CoA + H2O + Oxaloacetate (R00351, EC 2.3.3.1). Catalysed by citrate synthase: ABE82_08440.
2) Citrate => Isocitrate. Citrate <=> cis-Aconitate + H2O (R01325, EC 4.2.1.3). Catalysed by aconitate hydratase: ABE82_03720. Then: Isocitrate <=> cis-Aconitate + H2O (R01900, EC 4.2.1.3). Catalysed by aconitate hydratase: ABE82_03720. Alternatively: Citrate <=> Isocitrate (R01324, EC 4.2.1.3). Catalysed by aconitate hydratase: ABE82_03720.
3) Isocitrate => 2-Oxoglutarate. Isocitrate + NADP+ <=> Oxalosuccinate + NADPH + H+ (R01899, EC 1.1.1.42). Catalysed by isocitrate dehydrogenase: ABE82_08445. Then: Oxalosuccinate <=> 2-Oxoglutarate + CO2 (R00268, EC 1.1.1.42). Catalysed by isocitrate dehydrogenase: ABE82_08445. Alternatively: Isocitrate + NADP+ <=> 2-Oxoglutarate + CO2 + NADPH + H+ (R00267, EC 1.1.1.42). Catalysed by isocitrate dehydrogenase: ABE82_08445.
4) 2-Oxoglutarate + Enzyme N6-(lipoyl)lysine => [Dihydrolipoyllysine-residue succinyltransferase] S-succinyldihydrolipoyllysine. 2-Oxoglutarate + Thiamin diphosphate <=> 3-Carboxy-1-hydroxypropyl-ThPP + CO2 (R00621, EC 1.2.4.2). Catalysed by 2-oxoglutarate dehydrogenase E1 component: ABE82_07110. Then: 3-Carboxy-1-hydroxypropyl-ThPP + Enzyme N6-(lipoyl)lysine <=> [Dihydrolipoyllysine-residue succinyltransferase] S-succinyldihydrolipoyllysine + Thiamin diphosphate (R03316, EC 1.2.4.2). Catalysed by 2-oxoglutarate dehydrogenase E1 component: ABE82_07110. Alternatively: 2-Oxoglutarate + Enzyme N6-(lipoyl)lysine <=> [Dihydrolipoyllysine-residue succinyltransferase] S-succinyldihydrolipoyllysine + CO2 (R01700, EC 1.2.4.2). Catalysed by 2-oxoglutarate dehydrogenase E1 component: ABE82_07110.
5) [Dihydrolipoyllysine-residue succinyltransferase] S-succinyldihydrolipoyllysine => Succinyl-CoA + Enzyme N6-(dihydrolipoyl)lysine. Succinyl-CoA + Enzyme N6-(dihydrolipoyl)lysine <=> CoA + [Dihydrolipoyllysine-residue succinyltransferase] S-succinyldihydrolipoyllysine (R02570, EC 2.3.1.61). Catalysed by 2-oxoglutarate dehydrogenase E2 component (dihydrolipoamide succinyltransferase): ABE82_07115.
6) Enzyme N6-(dihydrolipoyl)lysine => Enzyme N6-(lipoyl)lysine. Enzyme N6-(dihydrolipoyl)lysine + NAD+ <=> Enzyme N6-(lipoyl)lysine + NADH + H+ (R07618, EC 1.8.1.4). Catalysed by dihydrolipoyl dehydrogenase: ABE82_08560, ABE82_13995, ABE82_15400.
7) Succinyl-CoA <=> Succinate. ATP + Succinate + CoA <=> ADP + Orthophosphate + Succinyl-CoA (R00405, EC 6.2.1.5). Catalysed by succinyl-CoA synthetase alpha subunit: ABE82_10085; succinyl-CoA synthetase beta subunit: sucC (ABE82_10080).
8) Succinate <=> Fumarate. Quinone + Succinate <=> Hydroquinone + Fumarate (R02164, EC 1.3.5.1). Catalysed by succinate dehydrogenase flavoprotein subunit: sdhA (ABE82_20370); succinate dehydrogenase iron-sulfur subunit: sdhB (ABE82_20365); succinate dehydrogenase cytochrome b subunit: ABE82_20375.
9) Fumarate <=> (S)-Malate. (S)-Malate <=> Fumarate + H2O (R01082, EC 4.2.1.2). Catalysed by fumarate hydratase, class II: ABE82_13485.
10) (S)-Malate => Oxaloacetate. (S)-Malate + NAD+ <=> Oxaloacetate + NADH + H+ (R00342, EC 1.1.1.37). Catalysed by malate dehydrogenase: ABE82_08450. Alternatively: (S)-Malate + Quinone <=> Oxaloacetate + Hydroquinone (R00361, EC 1.1.5.4). Catalysed by malate dehydrogenase (quinone): ABE82_25505.

Formaldehyde assimilation, ribulose monophosphate pathway (module M00345, complete in this genome)
1) D-Ribulose 5-phosphate + Formaldehyde <=> D-arabino-Hex-3-ulose 6-phosphate (R05338, EC 4.1.2.43). Catalysed by 3-hexulose-6-phosphate synthase: ABE82_24515.
2) D-arabino-Hex-3-ulose 6-phosphate <=> D-Fructose 6-phosphate (R05339, EC 5.3.1.27). Catalysed by 6-phospho-3-hexuloisomerase: ABE82_13080, ABE82_24520.
3) D-Fructose 6-phosphate => D-Fructose 1,6-bisphosphate. Reaction R00756 (ABE82_09045), as in step 3 of module M00001.
4) D-Fructose 1,6-bisphosphate <=> D-Glyceraldehyde 3-phosphate. Reaction R01068 (ABE82_00705), as in step 4 of module M00001.

Glycine cleavage system (module M00621, complete in this genome)
1) Glycine + Lipoylprotein <=> [Protein]-S8-aminomethyldihydrolipoyllysine + CO2 (R03425, EC 1.4.4.2). Catalysed by glycine cleavage system P protein (glycine dehydrogenase) subunit 1: ABE82_18835; glycine cleavage system P protein (glycine dehydrogenase) subunit 2: ABE82_18840.
2) [Protein]-S8-aminomethyldihydrolipoyllysine + Tetrahydrofolate <=> Dihydrolipoylprotein + 5,10-Methylenetetrahydrofolate + Ammonia (R04125, EC 2.1.2.10). Catalysed by glycine cleavage system T protein (aminomethyltransferase): ABE82_18830.
3) Dihydrolipoylprotein => Lipoylprotein. Dihydrolipoylprotein + NAD+ <=> Lipoylprotein + NADH + H+ (R03815, EC 1.8.1.4). Catalysed by dihydrolipoyl dehydrogenase: ABE82_08560, ABE82_13995, ABE82_15400.
4) From the substrate of step 2: Glycine + Tetrahydrofolate => Ammonia + 5,10-Methylenetetrahydrofolate. Glycine + Tetrahydrofolate + NAD+ <=> 5,10-Methylenetetrahydrofolate + Ammonia + CO2 + NADH + H+ (R01221, EC 1.4.1.27). Catalysed by glycine cleavage system P protein (glycine dehydrogenase) subunit 1: ABE82_18835; glycine cleavage system P protein (glycine dehydrogenase) subunit 2: ABE82_18840; dihydrolipoyl dehydrogenase: ABE82_08560, ABE82_13995, ABE82_15400; glycine cleavage system T protein (aminomethyltransferase): ABE82_18830; glycine cleavage system H protein: ABE82_18825.

Serine biosynthesis, glycerate-3P => serine (module M00020, complete in this genome)
1) 3-Phospho-D-glycerate => 3-Phosphonooxypyruvate. 3-Phospho-D-glycerate + NAD+ <=> 3-Phosphonooxypyruvate + NADH + H+ (R01513, EC 1.1.1.95). Catalysed by D-3-phosphoglycerate dehydrogenase / 2-oxoglutarate reductase: ABE82_15195.
2) 3-Phosphonooxypyruvate => O-Phospho-L-serine. O-Phospho-L-serine + 2-Oxoglutarate <=> 3-Phosphonooxypyruvate + L-Glutamate (R04173, EC 2.6.1.52). Catalysed by phosphoserine aminotransferase: ABE82_07785.
3) O-Phospho-L-serine => L-Serine. O-Phospho-L-serine + H2O <=> L-Serine + Orthophosphate (R00582, EC 3.1.3.3). Catalysed by phosphoserine phosphatase: ABE82_14170.

Cysteine biosynthesis, serine => cysteine (module M00021, complete in this genome)
1) L-Serine => O-Acetyl-L-serine. L-Serine + Acetyl-CoA <=> O-Acetyl-L-serine + CoA (R00586, EC 2.3.1.30). Catalysed by serine O-acetyltransferase: ABE82_22645.
2) O-Acetyl-L-serine + Hydrogen sulfide => L-Cysteine. O-Acetyl-L-serine + Hydrogen sulfide <=> L-Cysteine + Acetate (R00897, EC 2.5.1.47). Catalysed by cysteine synthase: ABE82_00330, ABE82_04485.

Phosphate acetyltransferase-acetate kinase pathway, acetyl-CoA => acetate (module M00579, complete in this genome)
1) Acetyl-CoA <=> Acetyl phosphate. Acetyl-CoA + Orthophosphate <=> CoA + Acetyl phosphate (R00230, EC 2.3.1.8). Catalysed by putative phosphotransacetylase: ABE82_10550.
2) Acetyl phosphate <=> Acetate. ATP + Acetate <=> ADP + Acetyl phosphate (R00315, EC 2.7.2.1). Catalysed by acetate kinase: ABE82_14815.

Reductive pentose phosphate cycle (Calvin cycle) (module M00165, partly present)
1) CO2 + D-Ribulose 1,5-bisphosphate => 3-Phospho-D-glycerate. Reaction R00024. No gene is listed for this step.
2) 3-Phospho-D-glycerate <=> 3-Phospho-D-glyceroyl phosphate. Reaction R01512 (pgk), as in step 7 of module M00001.
3) 3-Phospho-D-glyceroyl phosphate <=> D-Glyceraldehyde 3-phosphate. Reaction R01061 (ABE82_00960), as in step 6 of module M00001.
4) D-Glyceraldehyde 3-phosphate <=> Glycerone phosphate. Reaction R01015 (tpiA), as in step 5 of module M00001.
5) D-Glyceraldehyde 3-phosphate + Glycerone phosphate <=> D-Fructose 1,6-bisphosphate. Reaction R01068 (ABE82_00705), as in step 4 of module M00001.
6) D-Fructose 1,6-bisphosphate => D-Fructose 6-phosphate. D-Fructose 1,6-bisphosphate + H2O <=> D-Fructose 6-phosphate + Orthophosphate (R00762, EC 3.1.3.11). Catalysed by fructose-1,6-bisphosphatase II: glpX (ABE82_11550).
7) D-Fructose 6-phosphate + D-Glyceraldehyde 3-phosphate <=> D-Erythrose 4-phosphate + D-Xylulose 5-phosphate. Reaction R01067 (ABE82_06680, ABE82_16300, ABE82_16305), as in step 8 of module M00004.
8) D-Erythrose 4-phosphate + Glycerone phosphate => Sedoheptulose 1,7-bisphosphate. Sedoheptulose 1,7-bisphosphate <=> Glycerone phosphate + D-Erythrose 4-phosphate (R01829, EC 4.1.2.13). Catalysed by fructose-bisphosphate aldolase, class II: ABE82_00705.
9) From the product of step 7: D-Erythrose 4-phosphate + D-Fructose 6-phosphate <=> Sedoheptulose 7-phosphate + D-Glyceraldehyde 3-phosphate. Reaction R08575 (ABE82_09600), as in step 7 of module M00004.
10) From the product of step 8: Sedoheptulose 1,7-bisphosphate => Sedoheptulose 7-phosphate. Reaction R01845. No gene is listed for this step.
11) Sedoheptulose 7-phosphate + D-Glyceraldehyde 3-phosphate <=> D-Ribose 5-phosphate + D-Xylulose 5-phosphate. Reaction R01641 (ABE82_06680, ABE82_16300, ABE82_16305), as in step 6 of module M00004.
12) D-Ribose 5-phosphate <=> D-Ribulose 5-phosphate. Reaction R01056 (ABE82_09635, ABE82_03185), as in step 5 of module M00004.
13) From the product of step 11: D-Xylulose 5-phosphate <=> D-Ribulose 5-phosphate. Reaction R01529 (ABE82_03180, ABE82_13090, ABE82_15820), as in step 4 of module M00004.
14) D-Ribulose 5-phosphate => D-Ribulose 1,5-bisphosphate. Reaction R01523. No gene is listed for this step.

Reductive citrate cycle (Arnon-Buchanan cycle) (module M00173, partly present)
1) Acetyl-CoA <=> Pyruvate. 2 Reduced ferredoxin + Acetyl-CoA + CO2 + 2 H+ <=> 2 Oxidized ferredoxin + Pyruvate + CoA (R01196, EC 1.2.7.1). Catalysed by pyruvate ferredoxin oxidoreductase alpha subunit: ABE82_15275; pyruvate ferredoxin oxidoreductase gamma subunit: ABE82_15280.
2) Pyruvate => Phosphoenolpyruvate. ATP + Pyruvate + Orthophosphate <=> AMP + Phosphoenolpyruvate + Diphosphate (R00206, EC 2.7.9.1). Catalysed by pyruvate, orthophosphate dikinase: ABE82_01410.
3) Phosphoenolpyruvate => Oxaloacetate. Orthophosphate + Oxaloacetate <=> H2O + Phosphoenolpyruvate + CO2 (R00345, EC 4.1.1.31). Catalysed by phosphoenolpyruvate carboxylase: ABE82_22250.
4) Oxaloacetate <=> (S)-Malate. Reaction R00342 (ABE82_08450), as in step 10 of module M00009.
5) (S)-Malate <=> Fumarate. Reaction R01082 (ABE82_13485), as in step 9 of module M00009.
6) Fumarate <=> Succinate. Reaction R02164 (sdhA, sdhB, ABE82_20375), as in step 8 of module M00009.
7) Succinate <=> Succinyl-CoA. Reaction R00405 (ABE82_10085, sucC), as in step 7 of module M00009.
8) Succinyl-CoA <=> 2-Oxoglutarate. Reaction R01197. No gene is listed for this step.
9) 2-Oxoglutarate <=> Isocitrate. Reaction R00267 (ABE82_08445), as in step 3 of module M00009.
10) Isocitrate => cis-Aconitate. Reaction R01900 (ABE82_03720), as in step 2 of module M00009.
11) cis-Aconitate => Citrate. Reaction R01325 (ABE82_03720), as in step 2 of module M00009.
12) Citrate => (3S)-Citryl-CoA. Reaction R01322. No gene is listed for this step.
13) (3S)-Citryl-CoA => Oxaloacetate + Acetyl-CoA. Reaction R00354. No gene is listed for this step.

Semi-phosphorylative Entner-Doudoroff pathway, gluconate => glycerate-3P (module M00308, partly present)
1) D-Gluconic acid => 2-Dehydro-3-deoxy-D-gluconate. Reaction R01538. No gene is listed for this step.
2) 2-Dehydro-3-deoxy-D-gluconate => 2-Dehydro-3-deoxy-6-phospho-D-gluconate. ATP + 2-Dehydro-3-deoxy-D-gluconate <=> ADP + 2-Dehydro-3-deoxy-6-phospho-D-gluconate (R01541, EC 2.7.1.45). Catalysed by 2-dehydro-3-deoxygluconokinase: ABE82_24315.
3) 2-Dehydro-3-deoxy-6-phospho-D-gluconate <=> D-Glyceraldehyde 3-phosphate + Pyruvate (R05605, EC 4.1.2.14). Catalysed by 2-dehydro-3-deoxyphosphogluconate aldolase / (4S)-4-hydroxy-2-oxoglutarate aldolase: ABE82_24305.
4) D-Glyceraldehyde 3-phosphate <=> 3-Phospho-D-glyceroyl phosphate. Reaction R01061 (ABE82_00960), as in step 6 of module M00001.
5) 3-Phospho-D-glyceroyl phosphate <=> 3-Phospho-D-glycerate. Reaction R01512 (pgk), as in step 7 of module M00001.

Further reactions
- Acetyl-CoA => Malonyl-CoA. ATP + Acetyl-CoA + HCO3- <=> ADP + Orthophosphate + Malonyl-CoA (R00742, EC 6.4.1.2). Catalysed by acetyl-CoA carboxylase, biotin carboxylase subunit: ABE82_15515; acetyl-CoA carboxylase carboxyl transferase subunit alpha: ABE82_08385; acetyl-CoA carboxylase carboxyl transferase subunit beta: ABE82_08380; acetyl-CoA carboxylase biotin carboxyl carrier protein: ABE82_15520.
- Acetoacetyl-CoA <=> Acetyl-CoA. 2 Acetyl-CoA <=> CoA + Acetoacetyl-CoA (R00238, EC 2.3.1.9). Catalysed by acetyl-CoA C-acetyltransferase: ABE82_06175.
- Hydrogen peroxide => Oxygen. 2 Hydrogen peroxide <=> Oxygen + 2 H2O (R00009, EC 1.11.1.6). Catalysed by catalase: ABE82_13415.
- Glycine => L-Serine. 5,10-Methylenetetrahydrofolate + Glycine + H2O <=> Tetrahydrofolate + L-Serine (R00945, EC 2.1.2.1). Catalysed by glycine hydroxymethyltransferase: ABE82_23465.
- (S)-Malate <=> Pyruvate. (S)-Malate + NAD+ <=> Pyruvate + CO2 + NADH + H+ (R00214, EC 1.1.1.38). Catalysed by malate dehydrogenase (oxaloacetate-decarboxylating): ABE82_06865, ABE82_16175, ABE82_17090, ABE82_19685.
- Acetate => Acetyl-CoA. ATP + Acetate + CoA <=> AMP + Diphosphate + Acetyl-CoA (R00235, EC 6.2.1.1). Catalysed by acetyl-CoA synthetase: ABE82_12120, ABE82_16020.
- CO2 => Formate. CO2 + Hydrogen <=> Formate (R12754, EC 1.17.98.5). Catalysed by formate dehydrogenase (hydrogenase) / hydrogen-dependent carbon dioxide reductase: ABE82_14640; iron hydrogenase HydA2: ABE82_14650; FeS-containing electron transfer protein: ABE82_14645, ABE82_14655.
- Formate + Tetrahydrofolate => 10-Formyltetrahydrofolate. Tetrahydrofolate + Formate + ATP <=> ADP + Orthophosphate + 10-Formyltetrahydrofolate (R00943, EC 6.3.4.3). Catalysed by formate--tetrahydrofolate ligase: ABE82_06410.
- 10-Formyltetrahydrofolate => 5,10-Methenyltetrahydrofolate. 5,10-Methenyltetrahydrofolate + H2O <=> 10-Formyltetrahydrofolate + H+ (R01655, EC 3.5.4.9). Catalysed by methylenetetrahydrofolate dehydrogenase (NADP+) / methenyltetrahydrofolate cyclohydrolase: ABE82_04360, ABE82_15490; methenyltetrahydrofolate cyclohydrolase: ABE82_04355.
- 5,10-Methenyltetrahydrofolate => 5,10-Methylenetetrahydrofolate. 5,10-Methylenetetrahydrofolate + NADP+ <=> 5,10-Methenyltetrahydrofolate + NADPH (R01220, EC 1.5.1.5). Catalysed by methylenetetrahydrofolate dehydrogenase (NADP+) / methenyltetrahydrofolate cyclohydrolase: ABE82_04360, ABE82_15490.
- Glycerone => Glycerone phosphate. ATP + Glycerone <=> ADP + Glycerone phosphate (R01011, EC 2.7.1.29). Catalysed by triose/dihydroxyacetone kinase / FAD-AMP lyase (cyclizing): ABE82_18625.
- D-Ribose 5-phosphate <=> 5-Phospho-alpha-D-ribose 1-diphosphate. ATP + D-Ribose 5-phosphate <=> AMP + 5-Phospho-alpha-D-ribose 1-diphosphate (R01049, EC 2.7.6.1). Catalysed by ribose-phosphate pyrophosphokinase: ABE82_00195.
- Pyruvate => Acetyl-CoA. Pyruvate + CoA + NAD+ <=> Acetyl-CoA + CO2 + NADH + H+ (R00209, EC 1.2.1.104). Catalysed by pyruvate dehydrogenase E1 component subunit alpha: ABE82_14010; pyruvate dehydrogenase E1 component subunit beta: ABE82_14005; dihydrolipoyl dehydrogenase: ABE82_08560, ABE82_13995, ABE82_15400; pyruvate dehydrogenase E2 component (dihydrolipoyllysine-residue acetyltransferase): ABE82_14000.
- Crotonoyl-CoA => Butanoyl-CoA. Butanoyl-CoA + NAD+ <=> Crotonoyl-CoA + NADH + H+ (R01171, EC 1.3.1.44). Catalysed by enoyl-[acyl-carrier protein] reductase / trans-2-enoyl-CoA reductase (NAD+): ABE82_08820, ABE82_18515.
- (S)-3-Hydroxybutanoyl-CoA <=> Acetoacetyl-CoA. (S)-3-Hydroxybutanoyl-CoA + NADP+ <=> Acetoacetyl-CoA + NADPH + H+ (R01976, EC 1.1.1.157). Catalysed by 3-hydroxybutyryl-CoA dehydrogenase: ABE82_14820.
- 2-Oxoglutarate => Succinyl-CoA. 2-Oxoglutarate + CoA + NAD+ <=> Succinyl-CoA + CO2 + NADH + H+ (R08549, EC 1.2.1.105). Catalysed by 2-oxoglutarate dehydrogenase E1 component: ABE82_07110; dihydrolipoyl dehydrogenase: ABE82_08560, ABE82_13995, ABE82_15400; 2-oxoglutarate dehydrogenase E2 component (dihydrolipoamide succinyltransferase): ABE82_07115.
- alpha-D-Glucose 6-phosphate <=> beta-D-Fructose 6-phosphate (R02740, EC 5.3.1.9). Catalysed by glucose-6-phosphate isomerase: ABE82_06695.
- L-Serine => Ammonia + Pyruvate. L-Serine <=> Pyruvate + Ammonia (R00220, EC 4.3.1.17, 4.3.1.19). Catalysed by L-serine dehydratase: ABE82_02010, ABE82_02015; threonine dehydratase: ABE82_04095.
- Formate => CO2. Formate + NAD+ <=> H+ + CO2 + NADH (R00519, EC 1.17.1.9). Catalysed by formate dehydrogenase major subunit: ABE82_17480.
- D-Gluconic acid => 6-Phospho-D-gluconate. ATP + D-Gluconic acid <=> ADP + 6-Phospho-D-gluconate (R01737, EC 2.7.1.12). Catalysed by gluconokinase: ABE82_02330, ABE82_25400.
- Formaldehyde => Formate. S-(Hydroxymethyl)glutathione + NAD+ <=> S-Formylglutathione + NADH + H+ (R06983, EC 1.1.1.284). Catalysed by S-(hydroxymethyl)glutathione dehydrogenase / alcohol dehydrogenase: ABE82_25215.

Modules complete in this genome
- Serine biosynthesis, glycerate-3P => serine (M00020)
- Cysteine biosynthesis, serine => cysteine (M00021)
- Formaldehyde assimilation, ribulose monophosphate pathway (M00345)
- Citrate cycle, first carbon oxidation, oxaloacetate => 2-oxoglutarate (M00010)
- Citrate cycle, second carbon oxidation, 2-oxoglutarate => oxaloacetate (M00011)
- Glycolysis, core module involving three-carbon compounds (M00002)
- Pentose phosphate pathway (Pentose phosphate cycle) (M00004)
- PRPP biosynthesis, ribose-5P => PRPP (M00005)
- Pentose phosphate pathway, oxidative phase, glucose-6P => ribulose-5P (M00006)
- Glycolysis (Embden-Meyerhof pathway), glucose => pyruvate (M00001)
- Pentose phosphate pathway, non-oxidative phase, fructose-6P => ribose-5P (M00007)
- Citrate cycle (TCA cycle, Krebs cycle) (M00009)
- Glycine cleavage system (M00621)
- Phosphate acetyltransferase-acetate kinase pathway, acetyl-CoA => acetate (M00579)
- Pentose phosphate pathway, archaea, fructose-6P => ribose-5P (M00580)
- CAM (Crassulacean acid metabolism), dark (M00168)
- Pyruvate oxidation, pyruvate => acetyl-CoA (M00307)
